One subsystem of EMBL GEMs Bacillus megaterium NBRC 15308 ATCC 14581, a genome-scale metabolic model of Bacillus megaterium NBRC 15308 ATCC 14581: 4 reactions and 6 genes.
The model file names no subsystems; reactions are grouped by the subsystem or pathway that their identifiers have in BiGG, VMH, KEGG or MetaCyc, so a group may be only a fragment of its pathway.

1. Fatty acid biosynthesis (n-C18:1)
   2 H+ + Malonyl-[acyl-carrier protein] + NADPH + Palmitoyl-ACP (n-C16:0ACP) -> Acyl carrier protein + CO2 + H2O + NADP+ + Cis-octadec-11-enoyl-[acyl-carrier protein] (n-C18:1)  (cytosol)

2. B-ketoacyl synthetase (octadecanoate), EC 2.3.1.41
   Acetyl-CoA + 23 H+ + 8 Malonyl-CoA + 16 NADPH -> 8 CO2 + 9 CoA + 7 H2O + 16 NADP+ + Octadecanoate (n-C18:0)  (cytosol)
   Genes: fabG [WP_013058906_1] and fabZ [WP_013059788_1] and fabL [WP_016762867_1] and fabD [WP_034649189_1] and fabF [WP_034654393_1] and EQG57_RS27955 [WP_034655975_1]

3. B-ketoacyl synthetase (n-C18:1)
   Acetyl-CoA + 22 H+ + 8 Malonyl-CoA + 15 NADPH -> 8 CO2 + 9 CoA + 7 H2O + 15 NADP+ + Octadecenoate (n-C18:1)  (cytosol)
   Genes: fabG [WP_013058906_1] and fabZ [WP_013059788_1] and fabL [WP_016762867_1] and fabD [WP_034649189_1] and fabF [WP_034654393_1] and EQG57_RS27955 [WP_034655975_1]

4. B-ketoacyl synthetase (n-C16:1)
   Acetyl-CoA + 19 H+ + 7 Malonyl-CoA + 13 NADPH -> 7 CO2 + 8 CoA + 6 H2O + Hexadecenoate (n-C16:1) + 13 NADP+  (cytosol)
   Genes: fabG [WP_013058906_1] and fabZ [WP_013059788_1] and fabL [WP_016762867_1] and fabD [WP_034649189_1] and fabF [WP_034654393_1] and EQG57_RS27955 [WP_034655975_1]

Subsystem: Fatty acid synthesis